# Cornified envelope formation - Actinomyces sp. oral taxon 414
KEGG pathway acq04382
Organism: Actinomyces sp. oral taxon 414 (Prokaryotes > Bacteria > Actinomycetota > Actinomyces)
Genes are placed on KEGG's reference pathway by orthology. The organism may not use every step.
Class: Organismal Systems > Development and regeneration

Genes
AM609_14405: beta-glycosidase [K01201; EC 3.2.1.45]
AM609_13390: aminopeptidase [K01372; EC 3.4.22.40]
